AGORA 1.03 Bacillus pseudofirmus OF4: Fatty acid synthesis (part 1 of 2)
Organism: Bacillus pseudofirmus OF4
154 reactions and 35 genes.

- cis-dec-3-enoyl-[acyl-carrier protein] (n-C10:1) + H+ + Malonyl-[acyl-carrier protein] => 3-oxo-cis-dodec-5-enoyl-[acyl-carrier protein] + acyl carrier protein + CO2 in the cytosol. 3-oxoacyl-[acyl-carrier-protein] synthase (n-C12:1) (EC 2.3.1.41), no gene assigned.
- acyl carrier protein + ATP + laurate => AMP + Dodecanoyl-ACP (n-C12:0ACP) + Diphosphate in the cytosol. acyl-[acyl-carrier-protein] synthetase  (n-C12:0) (EC 6.2.1.), no gene assigned.
- Dodecanoyl-ACP (n-C12:0ACP) + H+ + Malonyl-[acyl-carrier protein] => 3-Oxotetradecanoyl-[acyl-carrier protein] + acyl carrier protein + CO2 in the cytosol. 3-oxoacyl-[acyl-carrier-protein] synthase (n-C14:0) (EC 2.3.1.86), encoded by (g.1270.peg.3702 or g.1270.peg.3390) and g.1270.peg.3409.
- 3-Oxotetradecanoyl-[acyl-carrier protein] + H+ + NADPH <=> (R)-3-Hydroxytetradecanoyl-[acyl-carrier protein] + NADP+ in the cytosol. 3-oxoacyl-[acyl-carrier-protein] reductase (n-C14:0) (EC 1.1.1.100, 2.3.1.-, 2.3.1.85), encoded by g.1270.peg.1700 or g.1270.peg.358 or g.1270.peg.3816 or g.1270.peg.3265 or g.1270.peg.1204 or g.1270.peg.2514 or g.1270.peg.2082 or g.1270.peg.2244 or g.1270.peg.3175 or g.1270.peg.3320 or g.1270.peg.1632 or g.1270.peg.1506 or g.1270.peg.2883.
- 2-methylpropionyl-ACP,isobutyryl-ACP + H+ + Malonyl-[acyl-carrier protein] => 4-methyl-3-oxo-pentanoyl-ACP + acyl carrier protein + CO2 in the cytosol. 2-methylpropionyl-ACPmalonyl-[acyl-carrier-protein] C-acyltransferase (decarboxylating), encoded by (g.1270.peg.3390 or g.1270.peg.3702) and g.1270.peg.3409.
- 4-methyl-3-oxo-pentanoyl-ACP + H+ + NADPH <=> 4-methyl-3-hydroxy-pentanoyl-ACP + NADP+ in the cytosol. 4-methyl-3-oxo-pentanoyl-ACPNADP+ oxidoreductase, encoded by g.1270.peg.3320 or g.1270.peg.1506 or g.1270.peg.1632 or g.1270.peg.2883 or g.1270.peg.2514 or g.1270.peg.2082 or g.1270.peg.2244 or g.1270.peg.3175 or g.1270.peg.358 or g.1270.peg.3816 or g.1270.peg.3265 or g.1270.peg.1204 or g.1270.peg.1700.
- 3-methylbutanoyl-ACP,isovaleryl-ACP + H+ + Malonyl-[acyl-carrier protein] => 5-methyl-3-oxo-hexanoyl-ACP + acyl carrier protein + CO2 in the cytosol. 3-methylbutanoyl-ACPmalonyl-[acyl-carrier-protein] C-acyltransferase (decarboxylating), encoded by g.1270.peg.3409 and (g.1270.peg.3390 or g.1270.peg.3702).
- 5-methyl-3-oxo-hexanoyl-ACP + H+ + NADPH <=> 5-methyl-3-hydroxy-hexanoyl-ACP + NADP+ in the cytosol. 5-methyl-3-oxo-hexanoyl-ACPNADP+ oxidoreductase, encoded by g.1270.peg.2514 or g.1270.peg.2082 or g.1270.peg.2244 or g.1270.peg.3175 or g.1270.peg.3320 or g.1270.peg.1506 or g.1270.peg.1632 or g.1270.peg.2883 or g.1270.peg.1700 or g.1270.peg.358 or g.1270.peg.3816 or g.1270.peg.3265 or g.1270.peg.1204.
- 5-methyl-3-hydroxy-hexanoyl-ACP => 5-methyl-trans-hex-2-enoyl-ACP + H2O in the cytosol. 5-methyl-3-hydroxy-hexanoyl-ACP hydro-lyase, encoded by unknown gene.
- 5-methyl-trans-hex-2-enoyl-ACP + H+ + NADPH => 5-methyl-hexanoyl-ACP + NADP+ in the cytosol. 5mthex2eACP[c][e]:nad[c]P+ oxidoreductase (A-specific), encoded by g.1270.peg.1343.
- 5-methyl-hexanoyl-ACP + H+ + Malonyl-[acyl-carrier protein] => 7-methyl-3-oxo-octanoyl-ACP + acyl carrier protein + CO2 in the cytosol. 5-methyl-hexanoyl-ACPmalonyl-[acyl-carrier-protein] C-acyltransferase (decarboxylating), encoded by g.1270.peg.3409 and (g.1270.peg.3702 or g.1270.peg.3390).
- 7-methyl-3-oxo-octanoyl-ACP + H+ + NADPH <=> 7-methyl-3-hydroxy-octanoyl-ACP + NADP+ in the cytosol. 7-methyl-3-oxo-octanoyl-ACPNADP+ oxidoreductase, encoded by g.1270.peg.2514 or g.1270.peg.2082 or g.1270.peg.3175 or g.1270.peg.2244 or g.1270.peg.3320 or g.1270.peg.2883 or g.1270.peg.1506 or g.1270.peg.1632 or g.1270.peg.1700 or g.1270.peg.3816 or g.1270.peg.358 or g.1270.peg.3265 or g.1270.peg.1204.
- 7-methyl-3-hydroxy-octanoyl-ACP => 7-methyl-trans-oct-2-enoyl-ACP + H2O in the cytosol. 7-methyl-3-hydroxy-octanoyl-ACP hydro-lyase, encoded by unknown gene.
- 7-methyl-trans-oct-2-enoyl-ACP + H+ + NADPH => 7-methyl-octanoyl-ACP + NADP+ in the cytosol. 7mtoct2eACP[c][e]:nad[c]P+ oxidoreductase (A-specific), encoded by g.1270.peg.1343.
- 7-methyl-octanoyl-ACP + H+ + Malonyl-[acyl-carrier protein] => 9-methyl-3-oxo-decanoyl-ACP + acyl carrier protein + CO2 in the cytosol. 7-methyl-octanoyl-ACPmalonyl-[acyl-carrier-protein] C-acyltransferase (decarboxylating), encoded by (g.1270.peg.3702 or g.1270.peg.3390) and g.1270.peg.3409.
- 9-methyl-3-oxo-decanoyl-ACP + H+ + NADPH <=> 9-methyl-3-hydroxy-decanoyl-ACP + NADP+ in the cytosol. 9-methyl-3-oxo-decanoyl-ACPNADP+ oxidoreductase, encoded by g.1270.peg.2883 or g.1270.peg.1506 or g.1270.peg.1632 or g.1270.peg.3320 or g.1270.peg.3175 or g.1270.peg.2244 or g.1270.peg.2514 or g.1270.peg.2082 or g.1270.peg.3265 or g.1270.peg.1204 or g.1270.peg.3816 or g.1270.peg.358 or g.1270.peg.1700.
- 9-methyl-3-hydroxy-decanoyl-ACP => 9-methyl-trans-dec-2-enoyl-ACP + H2O in the cytosol. 9-methyl-3-hydroxy-decanoyl-ACP hydro-lyase, encoded by unknown gene.
- 9-methyl-trans-dec-2-enoyl-ACP + H+ + NADPH => 9-methyl-decanoyl-ACP + NADP+ in the cytosol. 9mtdec2eACP[c][e]:nad[c]P+ oxidoreductase (A-specific, encoded by g.1270.peg.1343.
- 9-methyl-decanoyl-ACP + H+ + Malonyl-[acyl-carrier protein] => 11-methyl-3-oxo-dodecanoyl-ACP + acyl carrier protein + CO2 in the cytosol. 9-methyl-decanoyl-ACPmalonyl-[acyl-carrier-protein] C-acyltransferase (decarboxylating), encoded by g.1270.peg.3409 and (g.1270.peg.3702 or g.1270.peg.3390).
- 11-methyl-3-oxo-dodecanoyl-ACP + H+ + NADPH <=> 11-methyl-3-hydroxy-dodecanoyl-ACP + NADP+ in the cytosol. 11-methyl-3-oxo-dodecanoyl-ACPNADP+ oxidoreductase, encoded by g.1270.peg.1632 or g.1270.peg.1506 or g.1270.peg.2883 or g.1270.peg.3320 or g.1270.peg.2244 or g.1270.peg.3175 or g.1270.peg.2514 or g.1270.peg.2082 or g.1270.peg.1204 or g.1270.peg.3265 or g.1270.peg.358 or g.1270.peg.3816 or g.1270.peg.1700.
- 11-methyl-3-hydroxy-dodecanoyl-ACP => 11-methyl-trans-dodec-2-enoyl-ACP + H2O in the cytosol. 11-methyl-3-hydroxy-dodecanoyl-ACP hydro-lyase, encoded by unknown gene.
- 11-methyl-trans-dodec-2-enoyl-ACP + H+ + NADPH => 11-methyl-dodecanoyl-ACP + NADP+ in the cytosol. 11mtddec2eACP[c][e]:nad[c]P+ oxidoreductase (A-specific), encoded by g.1270.peg.1343.
- 11-methyl-dodecanoyl-ACP + H+ + Malonyl-[acyl-carrier protein] => 13-methyl-3-oxo-tetra-decanoyl-ACP + acyl carrier protein + CO2 in the cytosol. 11-methyl-dodecanoyl-ACPmalonyl-[acyl-carrier-protein] C-acyltransferase (decarboxylating), encoded by g.1270.peg.3409 and (g.1270.peg.3390 or g.1270.peg.3702).
- 13-methyl-3-oxo-tetra-decanoyl-ACP + H+ + NADPH <=> 13-methyl-3-hydroxy-tetra-decanoyl-ACP + NADP+ in the cytosol. 13-methyl-3-oxo-tetra-decanoyl-ACPNADP+ oxidoreductase, encoded by g.1270.peg.3265 or g.1270.peg.1204 or g.1270.peg.358 or g.1270.peg.3816 or g.1270.peg.1700 or g.1270.peg.1506 or g.1270.peg.1632 or g.1270.peg.2883 or g.1270.peg.3320 or g.1270.peg.2244 or g.1270.peg.3175 or g.1270.peg.2082 or g.1270.peg.2514.
- 13-methyl-3-hydroxy-tetra-decanoyl-ACP => 13-methyl-trans-tetra-dec-2-enoyl-ACP + H2O in the cytosol. 13-methyl-3-hydroxy-tetra-decanoyl-ACP hydro-lyase, encoded by unknown gene.
- 13-methyl-trans-tetra-dec-2-enoyl-ACP + H+ + NADPH => 13-methyl-tetra-decanoyl-ACP + NADP+ in the cytosol. 13mtmrs2eACP[c][e]:nad[c]P+ oxidoreductase (A-specific), encoded by g.1270.peg.1343.
- 13-methyl-tetra-decanoyl-ACP + H+ + Malonyl-[acyl-carrier protein] => 15-methyl-3-oxo-hexa-decanoyl-ACP + acyl carrier protein + CO2 in the cytosol. 13-methyl-tetra-decanoyl-ACPmalonyl-[acyl-carrier-protein] C-acyltransferase (decarboxylating), encoded by g.1270.peg.3409 and (g.1270.peg.3702 or g.1270.peg.3390).
- 15-methyl-3-oxo-hexa-decanoyl-ACP + H+ + NADPH <=> 15-methyl-3-hydroxy-hexa-decanoyl-ACP + NADP+ in the cytosol. 15-methyl-3-oxo-hexa-decanoyl-ACPNADP+ oxidoreductase, encoded by g.1270.peg.3816 or g.1270.peg.358 or g.1270.peg.1204 or g.1270.peg.3265 or g.1270.peg.1700 or g.1270.peg.3320 or g.1270.peg.2883 or g.1270.peg.1506 or g.1270.peg.1632 or g.1270.peg.2082 or g.1270.peg.2514 or g.1270.peg.3175 or g.1270.peg.2244.
- 15-methyl-3-hydroxy-hexa-decanoyl-ACP => 15-methyl-trans-hexa-dec-2-enoyl-ACP + H2O in the cytosol. 15-methyl-3-hydroxy-hexa-decanoyl-ACP hydro-lyase, encoded by unknown gene.
- 15-methyl-trans-hexa-dec-2-enoyl-ACP + H+ + NADPH => 15-methyl-hexa-decanoyl-ACP + NADP+ in the cytosol. 15mtpalm2eACP[c][e]:nad[c]P+ oxidoreductase (A-specific), encoded by g.1270.peg.1343.
- 15-methyl-trans-hexa-dec-2-enoyl-ACP + H+ + NADH => 15-methyl-hexa-decanoyl-ACP + NAD+ in the cytosol. 15-methyl-trans-hexa-dec-2-enoyl-ACPNAD+ oxidoreductase (A-specific), encoded by g.1270.peg.2227.
- 13-methyl-trans-tetra-dec-2-enoyl-ACP + H+ + NADH => 13-methyl-tetra-decanoyl-ACP + NAD+ in the cytosol. 13-methyl-trans-tetra-dec-2-enoyl-ACPNAD+ oxidoreductase (A-specific), encoded by g.1270.peg.2227.
- 11-methyl-trans-dodec-2-enoyl-ACP + H+ + NADH => 11-methyl-dodecanoyl-ACP + NAD+ in the cytosol. 11-methyl-trans-dodec-2-enoyl-ACPNAD+ oxidoreductase (A-specific), encoded by g.1270.peg.2227.
- 9-methyl-trans-dec-2-enoyl-ACP + H+ + NADH => 9-methyl-decanoyl-ACP + NAD+ in the cytosol. 9-methyl-trans-dec-2-enoyl-ACPNAD+ oxidoreductase (A-specific), encoded by g.1270.peg.2227.
- 7-methyl-trans-oct-2-enoyl-ACP + H+ + NADH => 7-methyl-octanoyl-ACP + NAD+ in the cytosol. 7-methyl-trans-oct-2-enoyl-ACPNAD+ oxidoreductase (A-specific), encoded by g.1270.peg.2227.
- 5-methyl-trans-hex-2-enoyl-ACP + H+ + NADH => 5-methyl-hexanoyl-ACP + NAD+ in the cytosol. 5-methyl-trans-hex-2-enoyl-ACPNAD+ oxidoreductase (A-specific), encoded by g.1270.peg.2227.
- 2-methylbutanoyl-ACP,2-methylbutyryl-ACP + H+ + Malonyl-[acyl-carrier protein] => 4-methyl-3-oxo-hexanoyl-ACP + acyl carrier protein + CO2 in the cytosol. 4-methyl-3-oxo-hexanoyl-ACPmalonyl-[acyl-carrier-protein] C-acyltransferase (decarboxylating), encoded by (g.1270.peg.3390 or g.1270.peg.3702) and g.1270.peg.3409.
- 4-methyl-3-oxo-hexanoyl-ACP + H+ + NADPH <=> 4-methyl-3-hydroxy-hexanoyl-ACP + NADP+ in the cytosol. 4-methyl-3-oxo-hexanoyl-ACPNADP+ oxidoreductase, encoded by g.1270.peg.1700 or g.1270.peg.358 or g.1270.peg.3816 or g.1270.peg.1204 or g.1270.peg.3265 or g.1270.peg.2514 or g.1270.peg.2082 or g.1270.peg.2244 or g.1270.peg.3175 or g.1270.peg.3320 or g.1270.peg.1632 or g.1270.peg.1506 or g.1270.peg.2883.
- 4-methyl-3-hydroxy-hexanoyl-ACP => 4-methyl-trans-hex-2-enoyl-ACP + H2O in the cytosol. 4-methyl-3-hydroxy-hexanoyl-ACP hydro-lyase, encoded by unknown gene.
- 4-methyl-trans-hex-2-enoyl-ACP + H+ + NADPH => 4-methyl-hexanoyl-ACP + NADP+ in the cytosol. 4mthex2eACP[c][e]:nad[c]P+ oxidoreductase (A-specific), encoded by g.1270.peg.1343.
- 4-methyl-hexanoyl-ACP + H+ + Malonyl-[acyl-carrier protein] => 6-methyl-3-oxo-octanoyl-ACP + acyl carrier protein + CO2 in the cytosol. 4-methyl-hexanoyl-ACPmalonyl-[acyl-carrier-protein] C-acyltransferase (decarboxylating), encoded by g.1270.peg.3409 and (g.1270.peg.3702 or g.1270.peg.3390).
- 6-methyl-3-oxo-octanoyl-ACP + H+ + NADPH <=> 6-methyl-3-hydroxy-octanoyl-ACP + NADP+ in the cytosol. 6-methyl-3-oxo-octanoyl-ACPNADP+ oxidoreductase, encoded by g.1270.peg.2514 or g.1270.peg.2082 or g.1270.peg.3175 or g.1270.peg.2244 or g.1270.peg.3320 or g.1270.peg.2883 or g.1270.peg.1632 or g.1270.peg.1506 or g.1270.peg.1700 or g.1270.peg.3816 or g.1270.peg.358 or g.1270.peg.3265 or g.1270.peg.1204.
- 6-methyl-3-hydroxy-octanoyl-ACP => 6-methyl-trans-oct-2-enoyl-ACP + H2O in the cytosol. 6-methyl-3-hydroxy-octanoyl-ACP hydro-lyase, encoded by unknown gene.
- 6-methyl-trans-oct-2-enoyl-ACP + H+ + NADPH => 6-methyl-octanoyl-ACP + NADP+ in the cytosol. 6mtoct2eACP[c][e]:nad[c]P+ oxidoreductase (A-specific), encoded by g.1270.peg.1343.
- 6-methyl-octanoyl-ACP + H+ + Malonyl-[acyl-carrier protein] => 8-methyl-3-oxo-decanoyl-ACP + acyl carrier protein + CO2 in the cytosol. 6-methyl-octanoyl-ACPmalonyl-[acyl-carrier-protein] C-acyltransferase (decarboxylating), encoded by (g.1270.peg.3390 or g.1270.peg.3702) and g.1270.peg.3409.
- 8-methyl-3-oxo-decanoyl-ACP + H+ + NADPH <=> 8-methyl-3-hydroxy-decanoyl-ACP + NADP+ in the cytosol. 8-methyl-3-oxo-decanoyl-ACPNADP+ oxidoreductase, encoded by g.1270.peg.3816 or g.1270.peg.358 or g.1270.peg.3265 or g.1270.peg.1204 or g.1270.peg.1700 or g.1270.peg.3320 or g.1270.peg.2883 or g.1270.peg.1632 or g.1270.peg.1506 or g.1270.peg.2514 or g.1270.peg.2082 or g.1270.peg.3175 or g.1270.peg.2244.
- 8-methyl-3-hydroxy-decanoyl-ACP => 8-methyl-trans-dec-2-enoyl-ACP + H2O in the cytosol. 8-methyl-3-hydroxy-decanoyl-ACP hydro-lyase, encoded by unknown gene.
- 8-methyl-trans-dec-2-enoyl-ACP + H+ + NADPH => 8-methyl-decanoyl-ACP + NADP+ in the cytosol. 8mtdec2eACP[c][e]:nad[c]P+ oxidoreductase (A-specific), encoded by g.1270.peg.1343.
- 8-methyl-decanoyl-ACP + H+ + Malonyl-[acyl-carrier protein] => 10-methyl-3-oxo-dodecanoyl-ACP + acyl carrier protein + CO2 in the cytosol. 8-methyl-decanoyl-ACPmalonyl-[acyl-carrier-protein] C-acyltransferase (decarboxylating), encoded by (g.1270.peg.3702 or g.1270.peg.3390) and g.1270.peg.3409.
- 10-methyl-3-oxo-dodecanoyl-ACP + H+ + NADPH <=> 10-methyl-3-hydroxy-dodecanoyl-ACP + NADP+ in the cytosol. 10-methyl-3-oxo-dodecanoyl-ACPNADP+ oxidoreductase, encoded by g.1270.peg.3175 or g.1270.peg.2244 or g.1270.peg.2514 or g.1270.peg.2082 or g.1270.peg.2883 or g.1270.peg.1632 or g.1270.peg.1506 or g.1270.peg.3320 or g.1270.peg.1700 or g.1270.peg.1204 or g.1270.peg.3265 or g.1270.peg.3816 or g.1270.peg.358.
- 10-methyl-3-hydroxy-dodecanoyl-ACP => 10-methyl-trans-dodec-2-enoyl-ACP + H2O in the cytosol. 10-methyl-3-hydroxy-dodecanoyl-ACP hydro-lyase, encoded by unknown gene.
- 10-methyl-trans-dodec-2-enoyl-ACP + H+ + NADPH => 10-methyl-dodecanoyl-ACP + NADP+ in the cytosol. 10mtddec2eACP[c][e]:nad[c]P+ oxidoreductase (A-specific), encoded by g.1270.peg.1343.
- 10-methyl-dodecanoyl-ACP + H+ + Malonyl-[acyl-carrier protein] => 12-methyl-3-oxo-tetra-decanoyl-ACP + acyl carrier protein + CO2 in the cytosol. 10-methyl-dodecanoyl-ACPmalonyl-[acyl-carrier-protein] C-acyltransferase (decarboxylating), encoded by g.1270.peg.3409 and (g.1270.peg.3390 or g.1270.peg.3702).
- 12-methyl-3-oxo-tetra-decanoyl-ACP + H+ + NADPH <=> 12-methyl-3-hydroxy-tetra-decanoyl-ACP + NADP+ in the cytosol. 12-methyl-3-oxo-tetra-decanoyl-ACPNADP+ oxidoreductase, encoded by g.1270.peg.1700 or g.1270.peg.1204 or g.1270.peg.3265 or g.1270.peg.358 or g.1270.peg.3816 or g.1270.peg.2244 or g.1270.peg.3175 or g.1270.peg.2082 or g.1270.peg.2514 or g.1270.peg.1632 or g.1270.peg.1506 or g.1270.peg.2883 or g.1270.peg.3320.
- 12-methyl-3-hydroxy-tetra-decanoyl-ACP => 12-methyl-trans-tetra-dec-2-enoyl-ACP + H2O in the cytosol. 12-methyl-3-hydroxy-tetra-decanoyl-ACP hydro-lyase, encoded by unknown gene.
- 12-methyl-trans-tetra-dec-2-enoyl-ACP + H+ + NADPH => 12-methyl-tetra-decanoyl-ACP + NADP+ in the cytosol. 12mtmrs2eACP[c][e]:nad[c]P+ oxidoreductase (A-specific), encoded by g.1270.peg.1343.
- 12-methyl-tetra-decanoyl-ACP + H+ + Malonyl-[acyl-carrier protein] => 14-methyl-3-oxo-hexa-decanoyl-ACP + acyl carrier protein + CO2 in the cytosol. 12-methyl-tetra-decanoyl-ACPmalonyl-[acyl-carrier-protein] C-acyltransferase (decarboxylating), encoded by g.1270.peg.3409 and (g.1270.peg.3702 or g.1270.peg.3390).
- 14-methyl-3-oxo-hexa-decanoyl-ACP + H+ + NADPH <=> 14-methyl-3-hydroxy-hexa-decanoyl-ACP + NADP+ in the cytosol. 14-methyl-3-oxo-hexa-decanoyl-ACPNADP+ oxidoreductase, encoded by g.1270.peg.2883 or g.1270.peg.1632 or g.1270.peg.1506 or g.1270.peg.3320 or g.1270.peg.3175 or g.1270.peg.2244 or g.1270.peg.2082 or g.1270.peg.2514 or g.1270.peg.1204 or g.1270.peg.3265 or g.1270.peg.3816 or g.1270.peg.358 or g.1270.peg.1700.
- 14-methyl-3-hydroxy-hexa-decanoyl-ACP => 14-methyl-trans-hexa-dec-2-enoyl-ACP + H2O in the cytosol. 14-methyl-3-hydroxy-hexa-decanoyl-ACP hydro-lyase, encoded by unknown gene.
- 14-methyl-trans-hexa-dec-2-enoyl-ACP + H+ + NADPH => 14-methyl-hexa-decanoyl-ACP + NADP+ in the cytosol. 14mtpalm2eACP[c][e]:nad[c]P+ oxidoreductase (A-specific), encoded by g.1270.peg.1343.
- 14-methyl-trans-hexa-dec-2-enoyl-ACP + H+ + NADH => 14-methyl-hexa-decanoyl-ACP + NAD+ in the cytosol. 14-methyl-trans-hexa-dec-2-enoyl-ACPNAD+ oxidoreductase (A-specific), encoded by g.1270.peg.2227.
- 12-methyl-trans-tetra-dec-2-enoyl-ACP + H+ + NADH => 12-methyl-tetra-decanoyl-ACP + NAD+ in the cytosol. 12-methyl-trans-tetra-dec-2-enoyl-ACPNAD+ oxidoreductase (A-specific), encoded by g.1270.peg.2227.
- 10-methyl-trans-dodec-2-enoyl-ACP + H+ + NADH => 10-methyl-dodecanoyl-ACP + NAD+ in the cytosol. 10-methyl-trans-dodec-2-enoyl-ACPNAD+ oxidoreductase (A-specific), encoded by g.1270.peg.2227.
- 8-methyl-trans-dec-2-enoyl-ACP + H+ + NADH => 8-methyl-decanoyl-ACP + NAD+ in the cytosol. 8-methyl-trans-dec-2-enoyl-ACPNAD+ oxidoreductase (A-specific), encoded by g.1270.peg.2227.
- 6-methyl-trans-oct-2-enoyl-ACP + H+ + NADH => 6-methyl-octanoyl-ACP + NAD+ in the cytosol. 6-methyl-trans-oct-2-enoyl-ACPNAD+ oxidoreductase (A-specific), encoded by g.1270.peg.2227.
- 4-methyl-trans-hex-2-enoyl-ACP + H+ + NADH => 4-methyl-hexanoyl-ACP + NAD+ in the cytosol. 4-methyl-trans-hex-2-enoyl-ACPNAD+ oxidoreductase (A-specific), encoded by g.1270.peg.2227.
- H+ + NADH + trans-Dec-2-enoyl-[acyl-carrier protein] => Decanoyl-ACP (n-C10:0ACP) + NAD+ in the cytosol. enoyl-[acyl-carrier-protein] reductase (NADH) (n-C10:0) (EC 2.3.1.-), encoded by g.1270.peg.2227.
- Decanoyl-ACP (n-C10:0ACP) + H+ + Malonyl-[acyl-carrier protein] => 3-Oxododecanoyl-[acyl-carrier protein] + acyl carrier protein + CO2 in the cytosol. 3-oxoacyl-[acyl-carrier-protein] synthase (n-C12:0) (EC 2.3.1.86), encoded by (g.1270.peg.3702 or g.1270.peg.3390) and g.1270.peg.3409.
- 3-Oxododecanoyl-[acyl-carrier protein] + H+ + NADPH <=> (R)-3-Hydroxydodecanoyl-[acyl-carrier protein] + NADP+ in the cytosol. 3-oxoacyl-[acyl-carrier-protein] reductase (n-C12:0) (EC 1.1.1.100, 2.3.1.-, 2.3.1.85), encoded by g.1270.peg.358 or g.1270.peg.3816 or g.1270.peg.1204 or g.1270.peg.3265 or g.1270.peg.1700 or g.1270.peg.3320 or g.1270.peg.1506 or g.1270.peg.1632 or g.1270.peg.2883 or g.1270.peg.2514 or g.1270.peg.2082 or g.1270.peg.2244 or g.1270.peg.3175.
- H+ + NADPH + trans-Dec-2-enoyl-[acyl-carrier protein] => Decanoyl-ACP (n-C10:0ACP) + NADP+ in the cytosol. enoyl-[acyl-carrier-protein] reductase (NADPH) (n-C10:0) (EC 2.3.1.86), encoded by g.1270.peg.1343.
- 10-methyl-trans-undec-2-enoyl-ACP + H+ + NADPH => 10-methyl-undecanoyl-ACP + NADP+ in the cytosol. 10mtundec2eACP[c][e]:nad[c]P+ oxidoreductase (A-specific), encoded by g.1270.peg.1343.
- 10-methyl-undecanoyl-ACP + H+ + Malonyl-[acyl-carrier protein] => 12-methyl-3-oxo-tridecanoyl-ACP + acyl carrier protein + CO2 in the cytosol. 10-methyl-undecanoyl-ACPmalonyl-[acyl-carrier-protein] C-acyltransferase (decarboxylating), encoded by g.1270.peg.3409 and (g.1270.peg.3702 or g.1270.peg.3390).
- 12-methyl-3-oxo-tridecanoyl-ACP + H+ + NADPH <=> 12-methyl-3-hydroxy-tridecanoyl-ACP + NADP+ in the cytosol. 12-methyl-3-oxo-tridecanoyl-ACPNADP+ oxidoreductase, encoded by g.1270.peg.3320 or g.1270.peg.2883 or g.1270.peg.1632 or g.1270.peg.1506 or g.1270.peg.2082 or g.1270.peg.2514 or g.1270.peg.3175 or g.1270.peg.2244 or g.1270.peg.3816 or g.1270.peg.358 or g.1270.peg.3265 or g.1270.peg.1204 or g.1270.peg.1700.
- 10-methyl-trans-undec-2-enoyl-ACP + H+ + NADH => 10-methyl-undecanoyl-ACP + NAD+ in the cytosol. 10-methyl-trans-undec-2-enoyl-ACPNAD+ oxidoreductase (A-specific), encoded by g.1270.peg.2227.
- H+ + NADH + trans-Dodec-2-enoyl-[acyl-carrier protein] => Dodecanoyl-ACP (n-C12:0ACP) + NAD+ in the cytosol. enoyl-[acyl-carrier-protein] reductase (NADH) (n-C12:0) (EC 2.3.1.-), encoded by g.1270.peg.2227.
- H+ + NADPH + trans-Dodec-2-enoyl-[acyl-carrier protein] => Dodecanoyl-ACP (n-C12:0ACP) + NADP+ in the cytosol. enoyl-[acyl-carrier-protein] reductase (NADPH) (n-C12:0) (EC 2.3.1.86), encoded by g.1270.peg.1343.
- H+ + NADH + trans-3-cis-5-dodecenoyl-[acyl-carrier protein] => cis-dodec-5-enoyl-[acyl-carrier protein] (n-C12:1) + NAD+ in the cytosol. enoyl-[acyl-carrier-protein] reductase (NADH) (n-C12:1) (EC 1.3.1.9), no gene assigned.
- cis-dodec-5-enoyl-[acyl-carrier protein] (n-C12:1) + H+ + Malonyl-[acyl-carrier protein] => 3-oxo-cis-myristol-7-eoyl-[acyl-carrier protein] + acyl carrier protein + CO2 in the cytosol. 3-oxoacyl-[acyl-carrier-protein] synthase (n-C14:1) (EC 2.3.1.41), no gene assigned.
- 12-methyl-trans-tridec-2-enoyl-ACP + H+ + NADPH => 12-methyl-tridecanoyl-ACP + NADP+ in the cytosol. 12mttritec2eACP[c][e]:nad[c]P+ oxidoreductase (A-specific), encoded by g.1270.peg.1343.
- 12-methyl-tridecanoyl-ACP + H+ + Malonyl-[acyl-carrier protein] => 14-methyl-3-oxo-pentadecanoyl-ACP + acyl carrier protein + CO2 in the cytosol. 12-methyl-tridecanoyl-ACPmalonyl-[acyl-carrier-protein] C-acyltransferase (decarboxylating), encoded by (g.1270.peg.3390 or g.1270.peg.3702) and g.1270.peg.3409.
- 14-methyl-3-oxo-pentadecanoyl-ACP + H+ + NADPH <=> 14-methyl-3-hydroxy-pentadecanoyl-ACP + NADP+ in the cytosol. 14-methyl-3-oxo-pentadecanoyl-ACPNADP+ oxidoreductase, encoded by g.1270.peg.358 or g.1270.peg.3816 or g.1270.peg.3265 or g.1270.peg.1204 or g.1270.peg.1700 or g.1270.peg.3320 or g.1270.peg.1506 or g.1270.peg.1632 or g.1270.peg.2883 or g.1270.peg.2514 or g.1270.peg.2082 or g.1270.peg.2244 or g.1270.peg.3175.